One subsystem of bin8.mdl (vicru93/Community-scale-metabolic-modelling-in-AD), a genome-scale metabolic model of an organism or community that the file does not name: 4 reactions and 8 genes.
The model file names no subsystems; reactions are grouped by the subsystem or pathway that their identifiers have in BiGG, VMH, KEGG or MetaCyc, so a group may be only a fragment of its pathway.

- H2O + Cys-Gly <=> Glycine + L-Cysteine in the cytosol. L-cysteinylglycine dipeptidase (EC 3.4.13.18, 3.4.11.1, 3.4.11.23, 3.4.13.-, 3.4.11.2), encoded by bin8_SPAdes_re-assembly_contigs.fa_assembly.RAST.CDS.189 and bin8_SPAdes_re-assembly_contigs.fa_assembly.RAST.CDS.845_mRNA and bin8_SPAdes_re-assembly_contigs.fa_assembly.RAST.CDS.845 and bin8_SPAdes_re-assembly_contigs.fa_assembly.RAST.CDS.189_mRNA.
- ATP + Glycine + gamma-Glutamylcysteine => ADP + Phosphate + GSH + H+ in the cytosol. gamma-L-Glutamyl-L-cysteine:glycine ligase (ADP-forming) (EC 6.3.2.3), encoded by bin8_SPAdes_re-assembly_contigs.fa_assembly.RAST.CDS.1608 and bin8_SPAdes_re-assembly_contigs.fa_assembly.RAST.CDS.559 and bin8_SPAdes_re-assembly_contigs.fa_assembly.RAST.CDS.1489.
- H2O2 + 2 GSH => 2 H2O + Oxidized glutathione in the cytosol. Glutathione:hydrogen-peroxide oxidoreductase (EC 1.11.1.9), encoded by bin8_SPAdes_re-assembly_contigs.fa_assembly.RAST.CDS.1272.
- ATP + L-Glutamate + L-Cysteine => ADP + Phosphate + H+ + gamma-Glutamylcysteine in the cytosol. L-Glutamate:L-cysteine gamma-ligase (ADP-forming) (EC 6.3.2.2), encoded by bin8_SPAdes_re-assembly_contigs.fa_assembly.RAST.CDS.1608 and bin8_SPAdes_re-assembly_contigs.fa_assembly.RAST.CDS.559 and bin8_SPAdes_re-assembly_contigs.fa_assembly.RAST.CDS.1489.

Genes: bin8_SPAdes_re-assembly_contigs.fa_assembly.RAST.CDS.1608, bin8_SPAdes_re-assembly_contigs.fa_assembly.RAST.CDS.559, bin8_SPAdes_re-assembly_contigs.fa_assembly.RAST.CDS.1489, bin8_SPAdes_re-assembly_contigs.fa_assembly.RAST.CDS.189, bin8_SPAdes_re-assembly_contigs.fa_assembly.RAST.CDS.845_mRNA, bin8_SPAdes_re-assembly_contigs.fa_assembly.RAST.CDS.845, bin8_SPAdes_re-assembly_contigs.fa_assembly.RAST.CDS.189_mRNA, bin8_SPAdes_re-assembly_contigs.fa_assembly.RAST.CDS.1272

Subsystem: Glutathione metabolism